Cardiolipin Biosynthesis CL(8:0/10:0/i-14:0/21:0) (SMP0228404)

Organism: Homo sapiens
Category: Metabolite Pathway / Metabolic

Summary:
Cardiolipin (CL) is an important component of the inner mitochondrial membrane where it constitutes about 20% of the total lipid composition. It is essential for the optimal function of numerous enzymes that are involved in mitochondrial energy metabolism (Wikipedia). Cardiolipin biosynthesis occurs mainly in the mitochondria, but there also exists an alternative synthesis route for CDP-diacylglycerol that takes place in the endoplasmic reticulum. This second route may supplement this pathway. All membrane-localized enzymes are coloured dark green in the image. First, dihydroxyacetone phosphate (or glycerone phosphate) from glycolysis is used by the cytosolic enzyme glycerol-3-phosphate dehydrogenase [NAD(+)] to synthesize sn-glycerol 3-phosphate. Second, the mitochondrial outer membrane enzyme glycerol-3-phosphate acyltransferase esterifies an acyl-group to the sn-1 position of sn-glycerol 3-phosphate to form 1-acyl-sn-glycerol 3-phosphate (lysophosphatidic acid or LPA). Third, the enzyme 1-acyl-sn-glycerol-3-phosphate acyltransferase converts LPA into phosphatidic acid (PA or 1,2-diacyl-sn-glycerol 3-phosphate) by esterifying an acyl-group to the sn-2 position of the glycerol backbone. PA is then transferred to the inner mitochondrial membrane to continue cardiolipin synthesis. Fourth, magnesium-dependent phosphatidate cytidylyltransferase catalyzes the conversion of PA into CDP-diacylglycerol. Fifth, CDP-diacylglycerol--glycerol-3-phosphate 3-phosphatidyltransferase synthesizes phosphatidylglycerophosphate (PGP). Sixth, phosphatidylglycerophosphatase and protein-tyrosine phosphatase dephosphorylates PGP to form phosphatidylglycerol (PG). Last, cardiolipin synthase catalyzes the synthesis of cardiolipin by transferring a phosphatidyl group from a second CDP-diacylglycerol to PG. It requires a divalent metal cation cofactor.

Reactions among these elements:
1. Dihydroxyacetone phosphate + NADH => Glycerol 3-phosphate + NAD; catalysed by Glycerol-3-phosphate dehydrogenase [NAD(+)], cytoplasmic (GPD1)
2. Octanoyl-CoA + Glycerol 3-phosphate => Coenzyme A + LysoPA(8:0/0:0); catalysed by Glycerol-3-phosphate acyltransferase (GPAM)

Proteins:
Glycerol-3-phosphate dehydrogenase [NAD(+)], cytoplasmic (GPD1, P21695); 1-Acyl-sn-glycerol-3-phosphate acyltransferase epsilon (AGPAT5, Q9NUQ2); Phosphatidate cytidylyltransferase 2 (CDS2, O95674); CDP-diacylglycerol--glycerol-3-phosphate 3-phosphatidyltransferase, mitochondrial (PGS1, Q32NB8); Phosphatidylglycerophosphatase and protein-tyrosine phosphatase 1 (PTPMT1, Q8WUK0); Cardiolipin synthase (CRLS1, Q9UJA2); Glycerol-3-phosphate acyltransferase

Genes in the diagram:
GPAM

Metabolites:
Coenzyme A; Cytidine monophosphate; Cytidine triphosphate; Decanoyl-CoA; Dihydroxyacetone phosphate; Glycerol 3-phosphate; Hydrogen Ion; LysoPA(8:0/0:0); NAD; NADH; Octanoyl-CoA; PA(8:0/10:0); PG(16:0/16:0); Phosphate; Pyrophosphate; Water

References:
PMID 16678169, PMID 21173190, PMID 22409430, PMID 18238778, PMID 16460752, PMID 24549054, PMID 7772607, PMID 14702039, PMID 17974005